Folate biosynthesis in Desulfovibrio desulfuricans ATCC 27774
Subsystem of KBase model GCF_000022125.1, a genome-scale metabolic model of Desulfovibrio desulfuricans ATCC 27774. It holds 13 reactions and 6 genes.
The model file names no subsystems; reactions are grouped by the subsystem or pathway that their identifiers have in BiGG, VMH, KEGG or MetaCyc, so a group may be only a fragment of its pathway.

1. chorismate:L-glutamine aminotransferase, EC 2.6.1.85
   L-Glutamine + Chorismate <-> L-Glutamate + ADC  (cytosol)
   Genes: DDES_RS08330

2. 7,8-dihydropteroate:L-glutamate ligase (ADP-forming), EC 6.3.2.12, 6.3.2.17
   ATP + L-Glutamate + Dihydropteroate -> ADP + Phosphate + H+ + Dihydrofolate  (cytosol)
   Genes: DDES_RS09150

3. Tetrahydrofolate:L-glutamate gamma-ligase (ADP-forming), EC 6.3.2.17
   ATP + L-Glutamate + Tetrahydrofolate -> ADP + Phosphate + H+ + THF-L-glutamate  (cytosol)
   Genes: DDES_RS09150

4. 4-amino-4-deoxychorismate pyruvate-lyase, EC 4.1.3.38
   ADC -> Pyruvate + H+ + ABEE  (cytosol)

5. 2-amino-4-hydroxy-6-hydroxymethyl-7,8-dihydropteridine-diphosphate:4-aminobenzoate 2-amino-4-hydroxydihydropteridine-6-methenyltransferase, EC 2.5.1.15
   ABEE + 2-Amino-4-hydroxy-6-hydroxymethyl-7-8-dihydropteridinediphosphate -> PPi + H+ + Dihydropteroate  (cytosol)
   Genes: DDES_RS09025

6. 2-amino-4-hydroxy-6-hydroxymethyl-7,8-dihydropteridine:4-aminobenzoate 2-amino-4-hydroxydihydropteridine-6-methenyltransferase, EC 2.5.1.15
   ABEE + 6-hydroxymethyl dihydropterin <-> H2O + Dihydropteroate  (cytosol)
   Genes: DDES_RS09025

7. GTP 8,9-hydrolase, EC 3.5.4.16
   H2O + GTP -> Formamidopyrimidine nucleoside triphosphate  (cytosol)
   Genes: DDES_RS09285

8. formamidopyrimidine nucleoside triphosphate amidohydrolase, EC 3.5.4.16
   H2O + Formamidopyrimidine nucleoside triphosphate <-> Formate + H+ + 2,5-Diaminopyrimidine nucleoside triphosphate  (cytosol)
   Genes: DDES_RS09285

9. 2,5-Diaminopyrimidine nucleoside triphosphate mutase, EC 3.5.4.16
   2,5-Diaminopyrimidine nucleoside triphosphate <-> 2,5-Diamino-6-(5'-triphosphoryl-3',4'-trihydroxy-2'-oxopentyl)- amino-4-oxopyrimidine  (cytosol)
   Genes: DDES_RS09285

10. 2-Amino-4-hydroxy-6-(erythro-1,2,3-trihydroxypropyl) dihydropteridine triphosphate hydrolase, EC 3.5.4.16
   2,5-Diamino-6-(5'-triphosphoryl-3',4'-trihydroxy-2'-oxopentyl)- amino-4-oxopyrimidine -> H2O + 7,8-Dihydroneopterin 3'-triphosphate  (cytosol)
   Genes: DDES_RS09285

11. 2-Amino-4-hydroxy-6-(erythro-1,2,3-trihydroxypropyl) dihydropteridine triphosphate phosphohydrolase (alkaline optimum), EC 3.1.3.1
   3 H2O + 7,8-Dihydroneopterin 3'-triphosphate -> 3 Phosphate + 3 H+ + Dihydroneopterin  (cytosol)
   Genes: DDES_RS01450

12. 2-amino-4-hydroxy-6-(D-erythro-1,2,3-trihydroxypropyl)-7,8-dihydropteridine glycolaldehyde-lyase, EC 4.1.2.25
   Dihydroneopterin -> Glycolaldehyde + 6-hydroxymethyl dihydropterin  (cytosol)

13. ATP:2-amino-4-hydroxy-6-hydroxymethyl-7,8-dihydropteridine 6'-pyrophosphotransferase, EC 2.7.6.3
   ATP + 6-hydroxymethyl dihydropterin <-> AMP + H+ + 2-Amino-4-hydroxy-6-hydroxymethyl-7-8-dihydropteridinediphosphate  (cytosol)
   Genes: DDES_RS06225

Genes: DDES_RS09025, DDES_RS09285, DDES_RS06225, DDES_RS01450, DDES_RS08330, DDES_RS09150